Polycyclic aromatic hydrocarbon degradation in Clostridium acetobutylicum EA 2018
Subsystem of Clostridium_acetobutylicum_EA_2018_SEED_model (marcelo-nd/bacarena_DF), a genome-scale metabolic model of Clostridium acetobutylicum EA 2018. It holds 3 reactions and 4 genes.
The model file names no subsystems; reactions are grouped by the subsystem or pathway that their identifiers have in BiGG, VMH, KEGG or MetaCyc, so a group may be only a fragment of its pathway.

1. rxn03921 (rxn03921_c0), EC 1.2.1.-
   H2O + NAD + 1-Hydroxy-2-naphthaldehyde <-> NADH + 2 H+ + 1-Hydroxy-2-naphthoate  (cytosol_0)
   Genes: fig|863638.3.peg.597 or fig|863638.3.peg.2431 or fig|863638.3.peg.23

2. rxn07609 (rxn07609_c0), EC 3.7.1.-
   H2O + 2-Hydroxy-6-oxo-6-(2-carboxyphenyl)-hexa-2,4-dienoate <-> H+ + Oxopent-4-enoate + Phthalate  (cytosol_0)
   Genes: fig|863638.3.peg.1411

3. 2 formylbenzoate NAD oxidoreductase (rxn03915_c0), EC 1.2.1.78
   H2O + NAD + o-Formylbenzoic acid <-> NADH + 2 H+ + Phthalate  (cytosol_0)
   Genes: fig|863638.3.peg.597 or fig|863638.3.peg.2431 or fig|863638.3.peg.23